One subsystem of AGORA2 Streptococcus pneumoniae GA07914, a genome-scale metabolic model of Streptococcus pneumoniae GA07914, version 2.01: 22 reactions and 13 genes.

1. dihydroxy-acid dehydratase (2,3-dihydroxy-3-methylbutanoate), EC 4.2.1.9
   (R)-2,3-Dihydroxy-3-methylbutanoate -> 3-methyl-2-oxobutanoate + H2O  (cytosol)
   Genes: 760756.3.1958.peg

2. 3-methyl-2-oxobutanoate synthase, EC 2.3.3.13, 4.1.3.12
   3-Carboxy-3-hydroxy-4-methylpentanoate + CoA + H+ <-> 3-methyl-2-oxobutanoate + Acetyl-CoA + H2O  (cytosol)
   Genes: 760756.3.1132.peg or 760756.3.1133.peg or 760756.3.1134.peg

3. Valine Transaminase, EC 2.6.1.42, 2.6.1.6
   2-Oxoglutarate + L-valine <-> 3-methyl-2-oxobutanoate + L-glutamate  (cytosol)
   Genes: 760756.3.757_18.peg

4. Isoleucine Transaminase, EC 2.6.1.42
   2-Oxoglutarate + L-isoleucine <-> 3-methyl-2-oxopentanoate + L-glutamate  (cytosol)
   Genes: 760756.3.757_18.peg

5. 2-oxoisovalerate dehydrogenase (acylating; 3-methyl-2-oxopentanoate), EC 1.2.1.25
   3-methyl-2-oxopentanoate + CoA + NAD+ -> 2-methylbutanoyl-CoA(4-) + CO2 + NADH  (cytosol)

6. Leucine Transaminase, EC 2.6.1.42, 2.6.1.6, 2.6.1.67
   2-Oxoglutarate + L-leucine <-> 4-methyl-2-oxopentanoate + L-glutamate  (cytosol)
   Genes: 760756.3.757_18.peg

7. 2-oxoisovalerate dehydrogenase (acylating; 4-methyl-2-oxopentaoate), EC 1.2.1.25
   4-methyl-2-oxopentanoate + CoA + NAD+ <-> CO2 + Isovaleryl-CoA + NADH  (cytosol)

8. (2R,3S)-3-methylmalate:NAD+ oxidoreductase
   D-erythro-3-Methylmalate + NAD+ -> 2-Oxobutanoate + CO2 + NADH  (cytosol)
   Genes: 760756.3.1131.peg

9. (S)-2-Aceto-2-hydroxybutanoate pyruvate-lyase (carboxylating), EC 2.2.1.6
   2-Oxobutanoate + Hydroxy ethyl Thiamin diphosphate <-> (S)-2-Aceto-2-hydroxybutanoate + Thiamine diphosphate  (cytosol)
   Genes: 760756.3.390_6.peg or 760756.3.391_7.peg

10. (S)-2-Aceto-2-hydroxybutanoate isomerase, EC 1.1.1.86, 5.4.99.3
   (S)-2-Aceto-2-hydroxybutanoate <-> (R)-3-Hydroxy-3-methyl-2-oxopentanoate  (cytosol)
   Genes: CN50_RS04950

11. (R)-2,3-Dihydroxy-3-methylpentanoate:NADP+ oxidoreductase, EC 1.1.1.86
   (R)-2,3-Dihydroxy-3-methylpentanoate + NADP+ <-> (R)-3-Hydroxy-3-methyl-2-oxopentanoate + H+ + NADPH  (cytosol)
   Genes: CN50_RS04950

12. ketol-acid reductoisomerase (2-Acetolactate), EC 1.1.1.86
   (S)-2-Aceto-2-hydroxybutanoate + H+ + NADPH <-> (R)-2,3-Dihydroxy-3-methylpentanoate + NADP+  (cytosol)
   Genes: 760756.3.392.peg

13. Dihydroxy-acid dehydratase (2,3-dihydroxy-3-methylpentanoate), EC 4.2.1.9
   (R)-2,3-Dihydroxy-3-methylpentanoate -> 3-methyl-2-oxopentanoate + H2O  (cytosol)
   Genes: 760756.3.1958.peg

14. pyruvatethiamin diphosphate acetaldehydetransferase, EC 2.2.1.6
   H+ + Pyruvate + Thiamine diphosphate -> CO2 + Hydroxy ethyl Thiamin diphosphate  (cytosol)
   Genes: CN50_RS04940 and CN50_RS04945

15. 2-Acetolactate pyruvate-lyase (carboxylating), EC 2.2.1.6
   (S)-2-Acetolactate + Thiamine diphosphate <-> Hydroxy ethyl Thiamin diphosphate + Pyruvate  (cytosol)
   Genes: 760756.3.390_6.peg or 760756.3.391_7.peg

16. 3-isopropylmalate dehydrogenase (EC 1.1.1.85)
   3-Carboxy-2-hydroxy-4-methylpentanoate + NAD+ <-> 3-Carboxy-4-methyl-2-oxopentanoate + H+ + NADH  (cytosol)
   Genes: 760756.3.1131.peg

17. 2-Oxo-4-methyl-3-carboxypentanoate decarboxylation, EC 1.1.1.85
   3-Carboxy-4-methyl-2-oxopentanoate + H+ -> 4-methyl-2-oxopentanoate + CO2  (cytosol)

18. 3-isopropylmalate dehydratase, EC 4.2.1.33
   3-Carboxy-2-hydroxy-4-methylpentanoate <-> 2-Isopropylmaleate + H2O  (cytosol)
   Genes: 760756.3.1129_16.peg

19. 2-isopropylmalate hydratase, EC 4.2.1.33
   2-Isopropylmaleate + H2O <-> 3-Carboxy-3-hydroxy-4-methylpentanoate  (cytosol)
   Genes: 760756.3.1129_16.peg

20. ketol-acid reductoisomerase (2,3-dihydroxy-3-methylbutanoate), EC 1.1.1.86
   (R)-2,3-Dihydroxy-3-methylbutanoate + NADP+ <-> (S)-2-Acetolactate + H+ + NADPH  (cytosol)
   Genes: 760756.3.392.peg

21. (S)-2-Acetolactate isomerase, EC 5.4.99.3, 1.1.1.86
   (S)-2-Acetolactate <-> 2-Oxo-3-hydroxyisovalerate  (cytosol)
   Genes: 760756.3.392.peg

22. ketol-acid reductoisomerase (2,3-dihydroxy-3-methylbutanoate), EC 1.1.1.86
   (R)-2,3-Dihydroxy-3-methylbutanoate + NADP+ <-> 2-Oxo-3-hydroxyisovalerate + H+ + NADPH  (cytosol)
   Genes: 760756.3.392.peg

Genes: CN50_RS04950, 760756.3.1132.peg, 760756.3.1133.peg, 760756.3.1134.peg, 760756.3.390_6.peg, 760756.3.391_7.peg, CN50_RS04940, CN50_RS04945, 760756.3.392.peg, 760756.3.1958.peg, 760756.3.757_18.peg, 760756.3.1131.peg, 760756.3.1129_16.peg

Subsystem: Valine, leucine, and isoleucine metabolism